ST32113_grampos_2022gapclosed (jeremymchacon/comets_protocols): Sulfur metabolism
Organism: an organism or community that the file does not name
4 reactions and 4 genes.
The model file names no subsystems; reactions are grouped by the subsystem or pathway that their identifiers have in BiGG, VMH, KEGG or MetaCyc, so a group may be only a fragment of its pathway.

1. FMNH2 dependent monooxygenase
   Reduced FMN + O2 + Taurine => Aminoacetaldehyde + FMN + H+ + H2O + Sulfite  (cytosol)
   Genes: ST2845494183

2. Aminoacetaldehyde oxidation
   Aminoacetaldehyde + H2O + NAD+ => Glycine + 2 H+ + NADH  (cytosol)
   Genes: ST2845494150

3. MSHAMID
   H2O + Bimane conjugated mycothiol (mtb) => 1D-myo-inositol 2-deoxy-D-glucopyranoside + Acetyl-cystine-bimane  (cytosol)
   Genes: ST2845492517

4. Mycothiol synthase
   Acetyl-CoA + Cys-1D-myo-inositol 2-deoxy-D-glucopyranoside => CoA + Mycothiol (reduced)  (cytosol)
   Genes: ST2845497273